Phospholipid Biosynthesis CL(15:0cycw5/15:0cycw5/17:0cycw7/19:0cycw7) (SMP0001096, PW001080)

Organism: Escherichia coli
Category: Metabolite Pathway / Metabolic

Description
Phospholipids are membrane components in E. coli. The major phospholipids of E. coli are phosphatidylethanolamine, phosphatidylglycerol, and cardiolipin. All phospholipids contain sn-glycerol-3-phosphate esterified with fatty acids at the sn-1 and sn-2 positions. The reaction starts from a glycerone phosphate (dihydroxyacetone phosphate) produced in glycolysis. The glycerone phosphate is transformed into an sn-glycerol 3-phosphate (glycerol 3 phosphate) by NADPH-driven glycerol-3-phosphate dehydrogenase. sn-Glycerol 3-phosphate is transformed to a 1-acyl-sn-glycerol 3-phosphate (lysophosphatidic acid). This can be achieved by an sn-glycerol-3-phosphate acyltransferase that interacts either with a long-chain acyl-CoA or with an acyl-[acp]. The 1-acyl-sn-glycerol 3-phosphate is transformed into a 1,2-diacyl-sn-glycerol 3-phosphate (phosphatidic acid) through a 1-acylglycerol-3-phosphate O-acyltransferase. This compound is then converted into a CPD-diacylglycerol through a CTP phosphatidate cytididyltransferase. CPD-diacylglycerol can be transformed either into an L-1-phosphatidylserine or an L-1-phosphatidylglycerol-phosphate through a phosphatidylserine synthase or a phosphatidylglycerophosphate synthase, respectively. The L-1-phosphatidylserine transforms into L-1-phosphatidylethanolamine through a phosphatidylserine decarboxylase. On the other hand, L-1-phosphatidylglycerol-phosphate gets transformed into an L-1-phosphatidyl-glycerol through a phosphatidylglycerophosphatase. These 2 products combine to produce a cardiolipin and an ethanolamine. The L-1 phosphatidyl-glycerol can also interact with cardiolipin synthase resulting in a glycerol and a cardiolipin.

Reactions and transport
1. Dihydroxyacetone phosphate + Hydrogen Ion + NADPH => NADP + Glycerol 3-phosphate; catalysed by glycerol-3-phosphate dehydrogenase (aerobic) (gpsA); EC 1.1.1.94
2. Acyl carrier protein (acpP) + Glycerol 3-phosphate => Acyl carrier protein (acpP) + LPA(18:1(9Z)/0:0); catalysed by Glycerol-3-phosphate acyltransferase (plsB)
3. LPA(18:1(9Z)/0:0) + Stearoyl-CoA => Coenzyme A + DG(19:1(9Z)/18:1(9Z)/0:0); catalysed by 1-acyl-sn-glycerol-3-phosphate acyltransferase (plsC)
4. Cytidine triphosphate + Hydrogen Ion + DG(19:1(9Z)/18:1(9Z)/0:0) => CDP-DG(19:1(9Z)/18:1(9Z)) + Pyrophosphate; catalysed by Phosphatidate cytidylyltransferase (cdsA)
5. CDP-DG(19:1(9Z)/18:1(9Z)) + Glycerol 3-phosphate => Cytidine monophosphate + Hydrogen Ion + PGP(18:1(9Z)/18:1(9Z)); catalysed by CDP-diacylglycerol--glycerol-3-phosphate 3-phosphatidyltransferase (pgsA)
6. CDP-DG(19:1(9Z)/18:1(9Z)) + L-Serine => Cytidine monophosphate + Hydrogen Ion + PS(19:iso/18:1(9Z)); catalysed by CDP-diacylglycerol--serine O-phosphatidyltransferase (pssA)
7. Acyl carrier protein (acpP) + LPA(18:1(9Z)/0:0) => Acyl carrier protein (acpP) + DG(19:1(9Z)/18:1(9Z)/0:0); catalysed by 1-acyl-sn-glycerol-3-phosphate acyltransferase (plsC)
8. Octadecenoyl-CoA (N-C18:1CoA) + Glycerol 3-phosphate => Coenzyme A + LPA(18:1(9Z)/0:0); catalysed by Glycerol-3-phosphate acyltransferase (plsB)
9. Water + PGP(15:0/17:0cycw7c) => Phosphate + PG(15:0/17:0cycw7c); catalysed by phosphatidylglycerophosphatase (pgpB, pgpA); EC 3.1.3.27
10. Hydrogen ion + PS(15:0/19:iso) => PE(15:0/19:iso) + Carbon dioxide; catalysed by Phosphatidylserine decarboxylase proenzyme (psd)
11. PE(15:0/19:iso) + PG(15:0/17:0cycw7c) => Ethanolamine + CL(15:0cyclo/15:0cyclo/17:0cycw7c/19:0cycv8c); catalysed by cardiolipin synthase c (clsC)

Linked pathways
glycolysis and pyruvate dehydrogenase (SMP00807)

Proteins
1-acyl-sn-glycerol-3-phosphate acyltransferase (plsC, P26647); Glycerol-3-phosphate dehydrogenase [NAD(P)+] (gpsA, P0A6S7); Phosphatidylglycerophosphatase A (pgpA, P18200); CDP-diacylglycerol--serine O-phosphatidyltransferase (pssA, P23830); Acyl carrier protein (acpP, P0A6A8); Glycerol-3-phosphate acyltransferase (plsB, P0A7A7); CDP-diacylglycerol--glycerol-3-phosphate 3-phosphatidyltransferase (pgsA, P0ABF8); cardiolipin synthase c (clsC, P75919); Phosphatidate cytidylyltransferase (cdsA, P0ABG1); Phosphatidylserine decarboxylase proenzyme (psd, P0A8K1); Phosphatidylglycerophosphatase B (pgpB, P0A924)

Metabolites
CDP-DG(19:1(9Z)/18:1(9Z)); CL(15:0cyclo/15:0cyclo/17:0cycw7c/19:0cycv8c); Carbon dioxide; Coenzyme A; Cytidine monophosphate; Cytidine triphosphate; DG(19:1(9Z)/18:1(9Z)/0:0); Dihydroxyacetone phosphate; Ethanolamine; Glycerol 3-phosphate; Hydrogen Ion; Hydrogen ion; L-Serine; LPA(18:1(9Z)/0:0); NADP; NADPH; Octadecenoyl-CoA (N-C18:1CoA); PE(15:0/19:iso); PG(15:0/17:0cycw7c); PGP(15:0/17:0cycw7c); PGP(18:1(9Z)/18:1(9Z)); PS(15:0/19:iso); PS(19:iso/18:1(9Z)); Phosphate; Pyrophosphate; Stearoyl-CoA; Water

References
PMID 26443744, PMID 8041620, PMID 9278503, PMID 16738553, PMID 10074094, PMID 6251087, PMID 6997313, PMID 1557036, PMID 2995358, PMID 2002065, PMID 9205837, PMID 3042771, PMID 7610040, PMID 3003065, PMID 8195097, PMID 9097040, PMID 2846511, PMID 8940025